Biosynthesis of cofactors - Acetobacterium carbinolicum
KEGG pathway acag01240
Organism: Acetobacterium carbinolicum (Prokaryotes > Bacteria > Clostridia > Acetobacterium)
Genes are placed on KEGG's reference pathway by orthology. The organism may not use every step.
Only part of this genome's gene assignments is listed here.
Class: Pathway map

[Reactions]
- Cobalt-factor III => Cobalt-precorrin 4. S-Adenosyl-L-methionine + Cobalt-factor III + Reduced acceptor <=> S-Adenosyl-L-homocysteine + Cobalt-precorrin 4 + Acceptor (R11580, EC 2.1.1.272). Catalysed by precorrin-3B C17-methyltransferase / cobalt-factor III methyltransferase: cobJ (ACIZ62_02700).
- Cobalt-precorrin 5B => Cobalt-precorrin 6. Cobalt-precorrin 5B + S-Adenosyl-L-methionine <=> Cobalt-precorrin 6 + S-Adenosyl-L-homocysteine (R07773, EC 2.1.1.195). Catalysed by cobalt-precorrin-5B (C1)-methyltransferase: cbiD (ACIZ62_02595).
- Precorrin 3B => Precorrin 4. S-Adenosyl-L-methionine + Precorrin 3B <=> S-Adenosyl-L-homocysteine + Precorrin 4 (R05180, EC 2.1.1.131). Catalysed by precorrin-3B C17-methyltransferase / cobalt-factor III methyltransferase: cobJ.
- L-Glutamate => L-Glutamyl-tRNA(Glu). tRNA(Glu) + L-Glutamate + ATP <=> L-Glutamyl-tRNA(Glu) + Diphosphate + AMP (R05578, EC 6.1.1.24). Catalysed by nondiscriminating glutamyl-tRNA synthetase: gltX (ACIZ62_11065).
- L-Glutamyl-tRNA(Glu) => (S)-4-Amino-5-oxopentanoate. L-Glutamyl-tRNA(Glu) + NADPH + H+ <=> (S)-4-Amino-5-oxopentanoate + tRNA(Glu) + NADP+ (R04109, EC 1.2.1.70). Catalysed by glutamyl-tRNA reductase: hemA (ACIZ62_02660).
- 5-Amino-6-(1-D-ribitylamino)uracil + L-3,4-Dihydroxybutan-2-one 4-phosphate => 6,7-Dimethyl-8-(D-ribityl)lumazine. 5-Amino-6-(1-D-ribitylamino)uracil + L-3,4-Dihydroxybutan-2-one 4-phosphate <=> 6,7-Dimethyl-8-(D-ribityl)lumazine + 2 H2O + Orthophosphate (R04457, EC 2.5.1.78). Catalysed by 6,7-dimethyl-8-ribityllumazine synthase: ribE (ACIZ62_00195).
- Orotate + 5-Phospho-alpha-D-ribose 1-diphosphate => Orotidine 5'-phosphate. Orotidine 5'-phosphate + Diphosphate <=> Orotate + 5-Phospho-alpha-D-ribose 1-diphosphate (R01870, EC 2.4.2.10). Catalysed by orotate phosphoribosyltransferase: pyrE (ACIZ62_07495).
- L-Methionine => S-Adenosyl-L-methionine. Orthophosphate + Diphosphate + S-Adenosyl-L-methionine <=> ATP + L-Methionine + H2O (R00177, EC 2.5.1.6). Catalysed by S-adenosylmethionine synthetase: metK (ACIZ62_13265).
- L-Cysteine => [Enzyme]-S-sulfanylcysteine. [Enzyme]-cysteine + L-Cysteine <=> [Enzyme]-S-sulfanylcysteine + L-Alanine (R07460, EC 2.8.1.7). Catalysed by cysteine desulfurase: nifS (ACIZ62_14905).
